Sulfur metabolism in Corynebacterium durum F0235
Subsystem of AGORA 1.03 Corynebacterium durum F0235, a genome-scale metabolic model of Corynebacterium durum F0235. It holds 5 reactions and 8 genes.

- Menaquinol 8 + Phosphoadenosine phosphosulfate => 2 H+ + Menaquinone 8 + adenosine 3,5-bismonophosphate(4-) + Sulfite in the cytosol. Adenosine phosphosulfate reductase (Menaquinol), encoded by 1035195.3.peg.2233.
- 3 Oxidized ferredoxin + 3 H2O + Hydrogen sulfide <=> 3 Reduced ferredoxin + 2 H+ + Sulfite in the cytosol. Sulfite reductase (ferredoxin), encoded by g.29106.CDS.1962.
- 2 Reduced glutathione + thiosulfate(2-) <=> Oxidized glutathione + Hydrogen sulfide + Sulfite in the cytosol. Thiosulfate thiol sulfurtransferase, encoded by g.29106.CDS.994 or g.29106.CDS.474.
- ATP + GTP + H2O + sulfate => 5-adenylyl sulfate(2-) + GDP + phosphate + Diphosphate in the cytosol. Sulfate adenyltransferase (EC 2.7.7.4), encoded by 1035195.3.peg.2234 or 1035195.3.peg.2235.
- H+ + NADPH + Oxidized thioredoxin <=> NADP+ + Reduced thioredoxin in the cytosol. Thioredoxin reductase (EC 1.8.1.9), encoded by g.29106.CDS.2239 or g.29106.CDS.943.